Cardiolipin Biosynthesis CL(12:0/i-15:0/i-16:0/i-20:0) (SMP0268463)

Organism: Mus musculus
Category: Metabolite Pathway / Metabolic

Summary:
Cardiolipin (CL) is an important component of the inner mitochondrial membrane where it constitutes about 20% of the total lipid composition. It is essential for the optimal function of numerous enzymes that are involved in mitochondrial energy metabolism (Wikipedia). Cardiolipin biosynthesis occurs mainly in the mitochondria, but there also exists an alternative synthesis route for CDP-diacylglycerol that takes place in the endoplasmic reticulum. This second route may supplement this pathway. All membrane-localized enzymes are coloured dark green in the image. First, dihydroxyacetone phosphate (or glycerone phosphate) from glycolysis is used by the cytosolic enzyme glycerol-3-phosphate dehydrogenase [NAD(+)] to synthesize sn-glycerol 3-phosphate. Second, the mitochondrial outer membrane enzyme glycerol-3-phosphate acyltransferase esterifies an acyl-group to the sn-1 position of sn-glycerol 3-phosphate to form 1-acyl-sn-glycerol 3-phosphate (lysophosphatidic acid or LPA). Third, the enzyme 1-acyl-sn-glycerol-3-phosphate acyltransferase converts LPA into phosphatidic acid (PA or 1,2-diacyl-sn-glycerol 3-phosphate) by esterifying an acyl-group to the sn-2 position of the glycerol backbone. PA is then transferred to the inner mitochondrial membrane to continue cardiolipin synthesis. Fourth, magnesium-dependent phosphatidate cytidylyltransferase catalyzes the conversion of PA into CDP-diacylglycerol. Fifth, CDP-diacylglycerol--glycerol-3-phosphate 3-phosphatidyltransferase synthesizes phosphatidylglycerophosphate (PGP). Sixth, phosphatidylglycerophosphatase and protein-tyrosine phosphatase dephosphorylates PGP to form phosphatidylglycerol (PG). Last, cardiolipin synthase catalyzes the synthesis of cardiolipin by transferring a phosphatidyl group from a second CDP-diacylglycerol to PG. It requires a divalent metal cation cofactor.

Proteins:
Glycerol-3-phosphate dehydrogenase [NAD(+)], cytoplasmic (Gpd1, P13707); Glycerol-3-phosphate dehydrogenase [NAD(+)], cytoplasmic (Gpd1, Q5DTS5); 1-Acyl-sn-glycerol-3-phosphate acyltransferase epsilon (Agpat5, Q9D1E8); 1-acyl-sn-glycerol-3-phosphate acyltransferase epsilon (Agpat5, Q8CGN6); Phosphatidate cytidylyltransferase 2 (Cds2, Q99L43); Phosphatidate cytidylyltransferase 2 (Cds2, Q6NSU1); CDP-diacylglycerol--glycerol-3-phosphate 3-phosphatidyltransferase, mitochondrial (Pgs1, Q8BHF7); CDP-diacylglycerol--glycerol-3-phosphate 3-phosphatidyltransferase, mitochondrial (Pgs1, Q8R4R7); Phosphatidylglycerophosphatase and protein-tyrosine phosphatase 1 (Ptpmt1, Q66GT5); Phosphatidylglycerophosphatase and protein-tyrosine phosphatase 1 (Ptpmt1, Q9D622); Glycerol-3-phosphate acyltransferase; Cardiolipin synthase

Genes in the diagram:
Gpam, Crls1

Metabolites:
CDP-DG(i-16:0/i-20:0); Coenzyme A; Cytidine monophosphate; Cytidine triphosphate; Dihydroxyacetone phosphate; Glycerol 3-phosphate; Hydrogen Ion; Isopentadecanoyl-CoA; Lauroyl-CoA; LysoPA(12:0/0:0); NAD; NADH; PG(16:0/16:0); Phosphate; Pyrophosphate; Water

Reactions among these elements:
1. Dihydroxyacetone phosphate + NADH => Glycerol 3-phosphate + NAD; catalysed by Glycerol-3-phosphate dehydrogenase [NAD(+)], cytoplasmic (Gpd1)
2. Lauroyl-CoA + Glycerol 3-phosphate => Coenzyme A + LysoPA(12:0/0:0); catalysed by Glycerol-3-phosphate acyltransferase (Gpam), glycerol-3-phosphate acyltransferase

References:
PMID 3027100, PMID 3755721, PMID 3015943, PMID 1721057, PMID 16682971, PMID 16141072